Transport, Outer Membrane Porin in Escherichia coli (genome 562.29027) (part 1 of 2)
Subsystem of BiGGr 562_29027, a genome-scale metabolic model of Escherichia coli (genome 562.29027). It holds 268 reactions and 8 genes.
The model file names no subsystems; reactions are grouped by the subsystem or pathway that their identifiers have in BiGG, VMH, KEGG or MetaCyc, so a group may be only a fragment of its pathway.

1. meso-2,6-Diaminoheptanedioate transport via diffusion (extracellular to periplasm) (26DAHtex)
   meso-2,6-diaminopimelic acid dizwitterion [extracellular space] <-> meso-2,6-diaminopimelic acid dizwitterion [periplasm]
   Genes: FMPEIKGO_01027 or FMPEIKGO_01732 or FMPEIKGO_02295 or FMPEIKGO_03288

2. 3-hydroxycinnamic acid transport via diffusion (extracellular to periplasm) (HCINNMtex)
   trans-3-coumarate [extracellular space] <-> trans-3-coumarate [periplasm]
   Genes: FMPEIKGO_01027 or FMPEIKGO_01732 or FMPEIKGO_02295 or FMPEIKGO_03288

3. 3-(3-hydroxyphenyl)propionate transport via diffusion (extracellular to periplasm) (HPPPNtex)
   3-(3-hydroxyphenyl)propanoate [extracellular space] <-> 3-(3-hydroxyphenyl)propanoate [periplasm]
   Genes: FMPEIKGO_01732 or FMPEIKGO_02295 or FMPEIKGO_03288 or FMPEIKGO_01027

4. Acetate transport via diffusion (extracellular to periplasm) (ACtex)
   acetate [extracellular space] <-> acetate [periplasm]
   Genes: FMPEIKGO_01027 or FMPEIKGO_01732 or FMPEIKGO_02295 or FMPEIKGO_03288

5. acetaldehyde transport via diffusion (extracellular to periplasm) (ACALDtex)
   acetaldehyde [extracellular space] <-> acetaldehyde [periplasm]
   Genes: FMPEIKGO_01027 or FMPEIKGO_01732 or FMPEIKGO_02295 or FMPEIKGO_03288

6. N-acetyl-D-mannosamine transport via diffusion (extracellular to periplasm) (ACMANAtex)
   N-acetyl-D-mannosamine [extracellular space] <-> N-acetyl-D-mannosamine [periplasm]
   Genes: FMPEIKGO_03288 or FMPEIKGO_01027 or FMPEIKGO_01732 or FMPEIKGO_02295

7. L-glutamate transport via diffusion (extracellular to periplasm) (GLUtex)
   L-glutamate(1-) [extracellular space] <-> L-glutamate(1-) [periplasm]
   Genes: FMPEIKGO_01027 or FMPEIKGO_01732 or FMPEIKGO_02295 or FMPEIKGO_03288

8. Glycine transport via diffusion (extracellular to periplasm) (GLYtex)
   glycine [extracellular space] <-> glycine [periplasm]
   Genes: FMPEIKGO_01027 or FMPEIKGO_01732 or FMPEIKGO_02295 or FMPEIKGO_03288

9. Glyceraldehyde transport via diffusion (extracellular to periplasm) (GLYALDtex)
   D-glyceraldehyde [extracellular space] <-> D-glyceraldehyde [periplasm]
   Genes: FMPEIKGO_01027 or FMPEIKGO_01732 or FMPEIKGO_02295 or FMPEIKGO_03288

10. Glycine betaine transport via diffusion (extracellular to periplasm) (GLYBtex)
   glycine betaine [extracellular space] <-> glycine betaine [periplasm]
   Genes: FMPEIKGO_01027 or FMPEIKGO_01732 or FMPEIKGO_02295 or FMPEIKGO_03288

11. glycerol transport via diffusion (extracellular to periplasm) (GLYCtex)
   glycerol [extracellular space] <-> glycerol [periplasm]
   Genes: FMPEIKGO_01027 or FMPEIKGO_01732 or FMPEIKGO_02295 or FMPEIKGO_03288

12. Glycerol-3-phosphate transport via diffusion (extracellular to periplasm) (GLYC3Ptex)
   sn-glycerol 3-phosphate(2-) [extracellular space] <-> sn-glycerol 3-phosphate(2-) [periplasm]
   Genes: FMPEIKGO_01027 or FMPEIKGO_01732 or FMPEIKGO_02295 or FMPEIKGO_03288

13. glycolate transport via diffusion (extracellular to periplasm) (GLYCLTtex)
   glycolate [extracellular space] <-> glycolate [periplasm]
   Genes: FMPEIKGO_01027 or FMPEIKGO_01732 or FMPEIKGO_02295 or FMPEIKGO_03288

14. GTP transport via diffusion (extracellular to periplasm) (GTPtex)
   GTP(4-) [extracellular space] <-> GTP(4-) [periplasm]
   Genes: FMPEIKGO_02295 or FMPEIKGO_03288 or FMPEIKGO_01027 or FMPEIKGO_01732

15. proton transport via diffusion (extracellular to periplasm) (Htex)
   hydron [extracellular space] <-> hydron [periplasm]
   Genes: FMPEIKGO_01027 or FMPEIKGO_01732 or FMPEIKGO_02295 or FMPEIKGO_03288

16. hydrogen transport via diffusion (extracellular to periplasm) (H2tex)
   dihydrogen [extracellular space] <-> dihydrogen [periplasm]
   Genes: FMPEIKGO_01027 or FMPEIKGO_01732 or FMPEIKGO_02295 or FMPEIKGO_03288

17. H2O transport via diffusion (extracellular to periplasm) (H2Otex)
   H2O [extracellular space] <-> H2O [periplasm]
   Genes: FMPEIKGO_02265 or FMPEIKGO_01753 or FMPEIKGO_03288 or FMPEIKGO_01027 or FMPEIKGO_02295 or FMPEIKGO_01732

18. 1,5-Diaminopentane transport via diffusion (extracellular to periplasm) (DAPtex)
   cadaverine(2+) [extracellular space] <-> cadaverine(2+) [periplasm]
   Genes: FMPEIKGO_01027 or FMPEIKGO_01732 or FMPEIKGO_02295 or FMPEIKGO_03288

19. (S)-Propane-1,2-diol transport via diffusion (extracellular to periplasm) (12PPDStex)
   (S)-propane-1,2-diol [extracellular space] <-> (S)-propane-1,2-diol [periplasm]
   Genes: FMPEIKGO_01027 or FMPEIKGO_01732 or FMPEIKGO_02295 or FMPEIKGO_03288

20. 2-dehydro-3-deoxy-D-gluconate transport via diffusion (extracellular to periplasm) (DDGLCNtex)
   2-dehydro-3-deoxy-D-gluconate [extracellular space] <-> 2-dehydro-3-deoxy-D-gluconate [periplasm]
   Genes: FMPEIKGO_01027 or FMPEIKGO_01732 or FMPEIKGO_02295 or FMPEIKGO_03288

21. D-galacturonate transport via diffusion (extracellular to periplasm) (GALURtex)
   aldehydo-D-galacturonate [extracellular space] <-> aldehydo-D-galacturonate [periplasm]
   Genes: FMPEIKGO_01027 or FMPEIKGO_01732 or FMPEIKGO_02295 or FMPEIKGO_03288

22. D-galactose transport via diffusion (extracellular to periplasm) (GALtex)
   alpha-D-galactose [extracellular space] <-> alpha-D-galactose [periplasm]
   Genes: FMPEIKGO_01027 or FMPEIKGO_01732 or FMPEIKGO_02295 or FMPEIKGO_03288

23. D-galactarte transport via diffusion (extracellular to periplasm) (GALCTtex)
   galactarate(2-) [extracellular space] <-> galactarate(2-) [periplasm]
   Genes: FMPEIKGO_01027 or FMPEIKGO_01732 or FMPEIKGO_02295 or FMPEIKGO_03288

24. D-galactonate transport via diffusion (extracellular to periplasm) (GALCTNtex)
   D-galactonate [extracellular space] <-> D-galactonate [periplasm]
   Genes: FMPEIKGO_01027 or FMPEIKGO_01732 or FMPEIKGO_02295 or FMPEIKGO_03288

25. Galactitol transport via diffusion (extracellular to periplasm) (GALTtex)
   galactitol [extracellular space] <-> galactitol [periplasm]
   Genes: FMPEIKGO_01027 or FMPEIKGO_01732 or FMPEIKGO_02295 or FMPEIKGO_03288

26. D-glucosamine transport via diffusion (extracellular to periplasm) (GAMtex)
   2-ammonio-2-deoxy-D-glucopyranose [extracellular space] <-> 2-ammonio-2-deoxy-D-glucopyranose [periplasm]
   Genes: FMPEIKGO_01027 or FMPEIKGO_01732 or FMPEIKGO_02295 or FMPEIKGO_03288

27. gamma-butyrobetaine transport via diffusion (extracellular to periplasm) (GBBTNtex)
   4-(trimethylammonio)butanoate [extracellular space] <-> 4-(trimethylammonio)butanoate [periplasm]
   Genes: FMPEIKGO_01027 or FMPEIKGO_01732 or FMPEIKGO_02295 or FMPEIKGO_03288

28. Indole transport via diffusion (extracellular to periplasm) (INDOLEtex)
   3H-indole [extracellular space] <-> 3H-indole [periplasm]
   Genes: FMPEIKGO_01027 or FMPEIKGO_01732 or FMPEIKGO_02295 or FMPEIKGO_03288

29. L-lactate transport via diffusion (extracellular to periplasm) (L_LACtex)
   (S)-lactate [extracellular space] <-> (S)-lactate [periplasm]
   Genes: FMPEIKGO_01732 or FMPEIKGO_02295 or FMPEIKGO_03288 or FMPEIKGO_01027

30. L-histidine transport via diffusion (extracellular to periplasm) (HIStex)
   L-histidine zwitterion [extracellular space] <-> L-histidine zwitterion [periplasm]
   Genes: FMPEIKGO_01027 or FMPEIKGO_01732 or FMPEIKGO_02295 or FMPEIKGO_03288

31. Hexanoate transport via diffusion (extracellular to periplasm) (HXAtex)
   hexanoate [extracellular space] <-> hexanoate [periplasm]
   Genes: FMPEIKGO_01027 or FMPEIKGO_01732 or FMPEIKGO_02295 or FMPEIKGO_03288

32. Hypoxanthine transport via diffusion (extracellular to periplasm) (HYXNtex)
   hypoxanthine [extracellular space] <-> hypoxanthine [periplasm]
   Genes: FMPEIKGO_03288 or FMPEIKGO_01027 or FMPEIKGO_01732 or FMPEIKGO_02295

33. L-idonate transport via diffusion (extracellular to periplasm) (IDONtex)
   L-idonate [extracellular space] <-> L-idonate [periplasm]
   Genes: FMPEIKGO_01027 or FMPEIKGO_01732 or FMPEIKGO_02295 or FMPEIKGO_03288

34. L-isoleucine transport via diffusion (extracellular to periplasm) (ILEtex)
   L-isoleucine zwitterion [extracellular space] <-> L-isoleucine zwitterion [periplasm]
   Genes: FMPEIKGO_01027 or FMPEIKGO_01732 or FMPEIKGO_02295 or FMPEIKGO_03288

35. inositol transport via diffusion (extracellular to periplasm) (INSTtex)
   myo-inositol [extracellular space] <-> myo-inositol [periplasm]
   Genes: FMPEIKGO_01027 or FMPEIKGO_01732 or FMPEIKGO_02295 or FMPEIKGO_03288

36. potassium transport via diffusion (extracellular to periplasm) (Ktex)
   potassium(1+) [extracellular space] <-> potassium(1+) [periplasm]
   Genes: FMPEIKGO_01027 or FMPEIKGO_01732 or FMPEIKGO_02295 or FMPEIKGO_03288

37. D-glucarate transport via diffusion (extracellular to periplasm) (GLCRtex)
   D-glucarate(2-) [extracellular space] <-> D-glucarate(2-) [periplasm]
   Genes: FMPEIKGO_01027 or FMPEIKGO_01732 or FMPEIKGO_02295 or FMPEIKGO_03288

38. D-gluconate transport via diffusion (extracellular to periplasm) (GLCNtex)
   D-gluconate [extracellular space] <-> D-gluconate [periplasm]
   Genes: FMPEIKGO_01027 or FMPEIKGO_01732 or FMPEIKGO_02295 or FMPEIKGO_03288

39. D-glucuronat transport via diffusion (extracellular to periplasm) (GLCURtex)
   D-glucopyranuronate [extracellular space] <-> D-glucopyranuronate [periplasm]
   Genes: FMPEIKGO_01027 or FMPEIKGO_01732 or FMPEIKGO_02295 or FMPEIKGO_03288

40. L-glutamine transport via diffusion (extracellular to periplasm) (GLNtex)
   L-glutamine [extracellular space] <-> L-glutamine [periplasm]
   Genes: FMPEIKGO_01732 or FMPEIKGO_02295 or FMPEIKGO_03288 or FMPEIKGO_01027

41. oxygen transport via diffusion (extracellular to periplasm) (O2tex)
   dioxygen [extracellular space] <-> dioxygen [periplasm]
   Genes: FMPEIKGO_01027 or FMPEIKGO_01732 or FMPEIKGO_02295 or FMPEIKGO_03288

42. Octanoate transport via diffusion (extracellular to periplasm) (OCTAtex)
   octanoate [extracellular space] <-> octanoate [periplasm]
   Genes: FMPEIKGO_01027 or FMPEIKGO_01732 or FMPEIKGO_02295 or FMPEIKGO_03288

43. D-lactate transport via diffusion (extracellular to periplasm) (D_LACtex)
   (R)-lactate [extracellular space] <-> (R)-lactate [periplasm]
   Genes: FMPEIKGO_01027 or FMPEIKGO_01732 or FMPEIKGO_02295 or FMPEIKGO_03288

44. ornithine transport via diffusion (extracellular to periplasm) (ORNtex)
   L-ornithinium(1+) [extracellular space] <-> L-ornithinium(1+) [periplasm]
   Genes: FMPEIKGO_01027 or FMPEIKGO_01732 or FMPEIKGO_02295 or FMPEIKGO_03288

45. fructoselysine transporter via diffusion (extracellular) (FRULYStex)
   fructosyllysine(1+) [extracellular space] <-> fructosyllysine(1+) [periplasm]
   Genes: FMPEIKGO_01027 or FMPEIKGO_01732 or FMPEIKGO_02295 or FMPEIKGO_03288

46. glucose transport via diffusion (extracellular to periplasm) (GLCtex)
   D-glucopyranose [extracellular space] -> D-glucopyranose [periplasm]
   Genes: FMPEIKGO_00335

47. L-aspartate transport via diffusion (extracellular to periplasm) (ASPtex)
   L-aspartate(1-) [extracellular space] <-> L-aspartate(1-) [periplasm]
   Genes: FMPEIKGO_01027 or FMPEIKGO_01732 or FMPEIKGO_02295 or FMPEIKGO_03288

48. L-phenylalanine transport via diffusion (extracellular to periplasm) (PHEtex)
   L-phenylalanine zwitterion [extracellular space] <-> L-phenylalanine zwitterion [periplasm]
   Genes: FMPEIKGO_01027 or FMPEIKGO_01732 or FMPEIKGO_02295 or FMPEIKGO_03288

49. phosphate transport via diffusion (extracellular to periplasm) (PItex)
   phosphate [extracellular space] <-> phosphate [periplasm]
   Genes: FMPEIKGO_01027 or FMPEIKGO_01732 or FMPEIKGO_02295 or FMPEIKGO_03288

50. L-rhamnose transport via diffusion (extracellular to periplasm) (RMNtex)
   L-rhamnopyranose [extracellular space] <-> L-rhamnopyranose [periplasm]
   Genes: FMPEIKGO_01027 or FMPEIKGO_03288 or FMPEIKGO_01732 or FMPEIKGO_02295

51. Lactose transport via diffusion (extracellular to periplasm) (LCTStex)
   lactose [extracellular space] <-> lactose [periplasm]
   Genes: FMPEIKGO_01027 or FMPEIKGO_01732 or FMPEIKGO_02295 or FMPEIKGO_03288

52. L-leucine transport via diffusion (extracellular to periplasm) (LEUtex)
   L-leucine zwitterion [extracellular space] <-> L-leucine zwitterion [periplasm]
   Genes: FMPEIKGO_01027 or FMPEIKGO_01732 or FMPEIKGO_02295 or FMPEIKGO_03288

53. L-lysine transport via diffusion (extracellular to periplasm) (LYStex)
   L-lysinium(1+) [extracellular space] <-> L-lysinium(1+) [periplasm]
   Genes: FMPEIKGO_01027 or FMPEIKGO_01732 or FMPEIKGO_02295 or FMPEIKGO_03288

54. L-Lyxose transport via diffusion (extracellular to periplasm) (LYXtex)
   L-lyxopyranose [extracellular space] <-> L-lyxopyranose [periplasm]
   Genes: FMPEIKGO_01027 or FMPEIKGO_01732 or FMPEIKGO_02295 or FMPEIKGO_03288

55. D-mannose transport via diffusion (extracellular to periplasm) (MANtex)
   D-mannopyranose [extracellular space] <-> D-mannopyranose [periplasm]
   Genes: FMPEIKGO_01027 or FMPEIKGO_01732 or FMPEIKGO_02295 or FMPEIKGO_03288

56. Mannose 6-phosphate transport via diffusion (extracellular to periplasm) (MAN6Ptex)
   alpha-D-mannose 6-phosphate(2-) [extracellular space] <-> alpha-D-mannose 6-phosphate(2-) [periplasm]
   Genes: FMPEIKGO_03288 or FMPEIKGO_01027 or FMPEIKGO_01732 or FMPEIKGO_02295

57. melibiose transport via diffusion (extracellular to periplasm) (MELIBtex)
   melibiose [extracellular space] <-> melibiose [periplasm]
   Genes: FMPEIKGO_01027 or FMPEIKGO_01732 or FMPEIKGO_02295 or FMPEIKGO_03288

58. Dimethyl sulfoxide transport via diffusion (extracellular to periplasm) (DMSOtex)
   dimethyl sulfoxide [extracellular space] <-> dimethyl sulfoxide [periplasm]
   Genes: FMPEIKGO_01027 or FMPEIKGO_01732 or FMPEIKGO_02295 or FMPEIKGO_03288

59. D-fructose transport via diffusion (extracellular to periplasm) (FRUtex)
   beta-D-fructofuranose [extracellular space] <-> beta-D-fructofuranose [periplasm]
   Genes: FMPEIKGO_01027 or FMPEIKGO_01732 or FMPEIKGO_02295 or FMPEIKGO_03288

60. L-fucose transport via diffusion (extracellular to periplasm) (FUCtex)
   alpha-L-fucose [extracellular space] <-> alpha-L-fucose [periplasm]
   Genes: FMPEIKGO_01027 or FMPEIKGO_01732 or FMPEIKGO_02295 or FMPEIKGO_03288

61. Fumarate transport via diffusion (extracellular to periplasm) (FUMtex)
   fumarate(2-) [extracellular space] <-> fumarate(2-) [periplasm]
   Genes: FMPEIKGO_01027 or FMPEIKGO_01732 or FMPEIKGO_02295 or FMPEIKGO_03288

62. iron (II) transport via diffusion (extracellular to periplasm) (FE2tex)
   iron(2+) [extracellular space] <-> iron(2+) [periplasm]
   Genes: FMPEIKGO_02295 or FMPEIKGO_03288 or FMPEIKGO_01027 or FMPEIKGO_01732

63. NMN transport via diffusion (extracellular to periplasm) (NMNtex)
   NMN(-) [extracellular space] <-> NMN(-) [periplasm]
   Genes: FMPEIKGO_01027 or FMPEIKGO_01732 or FMPEIKGO_02295 or FMPEIKGO_03288

64. nitrite transport via diffusion (extracellular to periplasm) (NO2tex)
   nitrite [extracellular space] <-> nitrite [periplasm]
   Genes: FMPEIKGO_01027 or FMPEIKGO_01732 or FMPEIKGO_02295 or FMPEIKGO_03288

65. 23cAMP transport via diffusion (extracellular to periplasm) (23CAMPtex)
   2',3'-cyclic AMP(1-) [extracellular space] <-> 2',3'-cyclic AMP(1-) [periplasm]
   Genes: FMPEIKGO_01027 or FMPEIKGO_01732 or FMPEIKGO_02295 or FMPEIKGO_03288

66. 23cCMP transport via diffusion (extracellular to periplasm) (23CCMPtex)
   2',3'-cyclic CMP(1-) [extracellular space] <-> 2',3'-cyclic CMP(1-) [periplasm]
   Genes: FMPEIKGO_01027 or FMPEIKGO_01732 or FMPEIKGO_02295 or FMPEIKGO_03288

67. 23cUMP transport via diffusion (extracellular to periplasm) (23CUMPtex)
   2',3'-cyclic UMP(1-) [extracellular space] <-> 2',3'-cyclic UMP(1-) [periplasm]
   Genes: FMPEIKGO_01027 or FMPEIKGO_01732 or FMPEIKGO_02295 or FMPEIKGO_03288

68. 23cGMP transport via diffusion (extracellular to periplasm) (23CGMPtex)
   2',3'-cyclic GMP(1-) [extracellular space] <-> 2',3'-cyclic GMP(1-) [periplasm]
   Genes: FMPEIKGO_01027 or FMPEIKGO_01732 or FMPEIKGO_02295 or FMPEIKGO_03288

69. 3AMP transport via diffusion (extracellular to periplasm) (3AMPtex)
   3'-AMP(2-) [extracellular space] <-> 3'-AMP(2-) [periplasm]
   Genes: FMPEIKGO_01027 or FMPEIKGO_01732 or FMPEIKGO_02295 or FMPEIKGO_03288

70. 3CMP transport via diffusion (extracellular to periplasm) (3CMPtex)
   3'-CMP(2-) [extracellular space] <-> 3'-CMP(2-) [periplasm]
   Genes: FMPEIKGO_01027 or FMPEIKGO_01732 or FMPEIKGO_02295 or FMPEIKGO_03288

71. GDP transport via diffusion (extracellular to periplasm) (GDPtex)
   GDP(3-) [extracellular space] <-> GDP(3-) [periplasm]
   Genes: FMPEIKGO_01732 or FMPEIKGO_02295 or FMPEIKGO_03288 or FMPEIKGO_01027

72. Trimethylamine transport via diffusion (extracellular to periplasm) (TMAtex)
   trimethylammonium [extracellular space] <-> trimethylammonium [periplasm]
   Genes: FMPEIKGO_01027 or FMPEIKGO_01732 or FMPEIKGO_02295 or FMPEIKGO_03288

73. Trimethylamine N-oxide transport via diffusion (extracellular to periplasm) (TMAOtex)
   trimethylamine N-oxide [extracellular space] <-> trimethylamine N-oxide [periplasm]
   Genes: FMPEIKGO_01027 or FMPEIKGO_01732 or FMPEIKGO_02295 or FMPEIKGO_03288

74. trehalose transport via diffusion (extracellular to periplasm) (TREtex)
   alpha,alpha-trehalose [extracellular space] <-> alpha,alpha-trehalose [periplasm]
   Genes: FMPEIKGO_01027 or FMPEIKGO_01732 or FMPEIKGO_02295 or FMPEIKGO_03288

75. L-tryptophan transport via diffusion (extracellular to periplasm) (TRPtex)
   L-tryptophan zwitterion [extracellular space] <-> L-tryptophan zwitterion [periplasm]
   Genes: FMPEIKGO_01027 or FMPEIKGO_01732 or FMPEIKGO_02295 or FMPEIKGO_03288

76. Pantothenate transport via diffusion (extracellular to periplasm) (PNTOtex)
   (R)-pantothenate [extracellular space] <-> (R)-pantothenate [periplasm]
   Genes: FMPEIKGO_01027 or FMPEIKGO_01732 or FMPEIKGO_02295 or FMPEIKGO_03288

77. L-tyrosine transport via diffusion (extracellular to periplasm) (TYRtex)
   L-tyrosine [extracellular space] <-> L-tyrosine [periplasm]
   Genes: FMPEIKGO_01027 or FMPEIKGO_01732 or FMPEIKGO_02295 or FMPEIKGO_03288

78. uracil transport via diffusion (extracellular to periplasm) (URAtex)
   uracil [extracellular space] <-> uracil [periplasm]
   Genes: FMPEIKGO_01027 or FMPEIKGO_01732 or FMPEIKGO_02295 or FMPEIKGO_03288

79. Urea transport via diffusion (extracellular to periplasm) (UREAtex)
   carbamimidic acid [extracellular space] <-> carbamimidic acid [periplasm]
   Genes: FMPEIKGO_01027 or FMPEIKGO_01732 or FMPEIKGO_02295 or FMPEIKGO_03288

80. ethanesulfonate transport via diffusion (extracellular to periplasm) (ETHSO3tex)
   ethanesulfonate [extracellular space] <-> ethanesulfonate [periplasm]
   Genes: FMPEIKGO_01027 or FMPEIKGO_01732 or FMPEIKGO_02295 or FMPEIKGO_03288

81. butanesulfonate transport via diffusion (extracellular to periplasm) (BUTSO3tex)
   butane-1-sulfonate [extracellular space] <-> butane-1-sulfonate [periplasm]
   Genes: FMPEIKGO_01027 or FMPEIKGO_01732 or FMPEIKGO_02295 or FMPEIKGO_03288

82. lipoate transport via diffusion (extracellular to periplasm) (LIPOtex)
   (R)-lipoic acid [extracellular space] <-> (R)-lipoic acid [periplasm]
   Genes: FMPEIKGO_02295 or FMPEIKGO_03288 or FMPEIKGO_01732 or FMPEIKGO_01027

83. L-valine transport via diffusion (extracellular to periplasm) (VALtex)
   L-valine zwitterion [extracellular space] <-> L-valine zwitterion [periplasm]
   Genes: FMPEIKGO_01027 or FMPEIKGO_01732 or FMPEIKGO_02295 or FMPEIKGO_03288

84. xanthine transport via diffusion (extracellular to periplasm) (XANtex)
   7H-xanthine [extracellular space] <-> 7H-xanthine [periplasm]
   Genes: FMPEIKGO_01027 or FMPEIKGO_01732 or FMPEIKGO_02295 or FMPEIKGO_03288

85. D-xylose transport via diffusion (extracellular to periplasm) (XYLtex)
   D-xylopyranose [extracellular space] <-> D-xylopyranose [periplasm]
   Genes: FMPEIKGO_01027 or FMPEIKGO_01732 or FMPEIKGO_02295 or FMPEIKGO_03288

86. 3-phenylpropionate transport via diffusion (extracellular to periplasm) (PPPNtex)
   3-phenylpropionate [extracellular space] <-> 3-phenylpropionate [periplasm]
   Genes: FMPEIKGO_01027 or FMPEIKGO_01732 or FMPEIKGO_02295 or FMPEIKGO_03288

87. 4-aminobutyrate transport via diffusion (extracellular to periplasm) (ABUTtex)
   gamma-aminobutyric acid [extracellular space] <-> gamma-aminobutyric acid [periplasm]
   Genes: FMPEIKGO_01027 or FMPEIKGO_01732 or FMPEIKGO_02295 or FMPEIKGO_03288

88. Phosphonate transport via diffusion (extracellular to periplasm) (PPTtex)
   hydrogenphosphite [extracellular space] <-> hydrogenphosphite [periplasm]
   Genes: FMPEIKGO_01027 or FMPEIKGO_01732 or FMPEIKGO_02295 or FMPEIKGO_03288

89. beta D-galactose transport via diffusion (extracellular to periplasm) (GALBDtex)
   beta-D-galactose [extracellular space] <-> beta-D-galactose [periplasm]
   Genes: FMPEIKGO_03288 or FMPEIKGO_01027 or FMPEIKGO_01732 or FMPEIKGO_02295

90. putrescine transport via diffusion (extracellular to periplasm) (PTRCtex)
   1,4-butanediammonium [extracellular space] <-> 1,4-butanediammonium [periplasm]
   Genes: FMPEIKGO_01027 or FMPEIKGO_01732 or FMPEIKGO_02295 or FMPEIKGO_03288

91. pyruvate transport via diffusion (extracellular to periplasm) (PYRtex)
   pyruvate [extracellular space] <-> pyruvate [periplasm]
   Genes: FMPEIKGO_01027 or FMPEIKGO_01732 or FMPEIKGO_02295 or FMPEIKGO_03288

92. sulfoaceate transport via diffusion (extracellular to periplasm) (SULFACtex)
   sulfonatoacetate [extracellular space] <-> sulfonatoacetate [periplasm]
   Genes: FMPEIKGO_02295 or FMPEIKGO_03288 or FMPEIKGO_01027 or FMPEIKGO_01732

93. D-serine transport via diffusion (extracellular to periplasm) (DSERtex)
   D-serine [extracellular space] <-> D-serine [periplasm]
   Genes: FMPEIKGO_01027 or FMPEIKGO_01732 or FMPEIKGO_02295 or FMPEIKGO_03288

94. L-serine transport via diffusion (extracellular to periplasm) (SERtex)
   L-serine [extracellular space] <-> L-serine [periplasm]
   Genes: FMPEIKGO_01027 or FMPEIKGO_01732 or FMPEIKGO_02295 or FMPEIKGO_03288

95. nitric oxide transport via diffusion (extracellular to periplasm) (NOtex)
   nitric oxide [extracellular space] <-> nitric oxide [periplasm]
   Genes: FMPEIKGO_01027 or FMPEIKGO_01732 or FMPEIKGO_02295 or FMPEIKGO_03288

96. nitrious oxide transport via diffusion (extracellular to periplasm) (N2Otex)
   dinitrogen oxide [extracellular space] <-> dinitrogen oxide [periplasm]
   Genes: FMPEIKGO_01027 or FMPEIKGO_01732 or FMPEIKGO_02295 or FMPEIKGO_03288

97. phenethylamine transport via diffusion (extracellular to periplasm) (PEAMNtex)
   2-phenylethanaminium [extracellular space] <-> 2-phenylethanaminium [periplasm]
   Genes: FMPEIKGO_01027 or FMPEIKGO_01732 or FMPEIKGO_02295 or FMPEIKGO_03288

98. phenethylacetaldehyde transport via diffusion (extracellular to periplasm) (PACALDtex)
   phenylacetaldehyde [extracellular space] <-> phenylacetaldehyde [periplasm]
   Genes: FMPEIKGO_01027 or FMPEIKGO_01732 or FMPEIKGO_02295 or FMPEIKGO_03288

99. N-acetyl-D-galactosamine 1-phosphate transport via diffusion (extracellular to periplasm) (ACGAL1Ptex)
   N-acetyl-alpha-D-galactosamine 1-phosphate(2-) [extracellular space] <-> N-acetyl-alpha-D-galactosamine 1-phosphate(2-) [periplasm]
   Genes: FMPEIKGO_01027 or FMPEIKGO_01732 or FMPEIKGO_02295 or FMPEIKGO_03288

100. N-acetyl-D-galactosamine transport via diffusion (extracellular to periplasm) (ACGALtex)
   N-acetyl-alpha-D-galactosamine [extracellular space] <-> N-acetyl-alpha-D-galactosamine [periplasm]
   Genes: FMPEIKGO_01027 or FMPEIKGO_01732 or FMPEIKGO_02295 or FMPEIKGO_03288

101. D-glucuronate 1-phosphate transport via diffusion (extracellular to periplasm) (GLCUR1Ptex)
   1-phosphonato-alpha-D-glucuronate(3-) [extracellular space] <-> 1-phosphonato-alpha-D-glucuronate(3-) [periplasm]
   Genes: FMPEIKGO_01027 or FMPEIKGO_01732 or FMPEIKGO_02295 or FMPEIKGO_03288

102. UDP-D-glucuronate transport via diffusion (extracellular to periplasm) (UDPGLCURtex)
   UDP-alpha-D-glucuronate(3-) [extracellular space] <-> UDP-alpha-D-glucuronate(3-) [periplasm]
   Genes: FMPEIKGO_01027 or FMPEIKGO_01732 or FMPEIKGO_02295 or FMPEIKGO_03288

103. isethionate transport via diffusion (extracellular to periplasm) (ISETACtex)
   isethionate [extracellular space] <-> isethionate [periplasm]
   Genes: FMPEIKGO_01027 or FMPEIKGO_01732 or FMPEIKGO_02295 or FMPEIKGO_03288

104. UDPglucose transport via diffusion (extracellular to periplasm) (UDPGtex)
   UDP-alpha-D-glucose(2-) [extracellular space] <-> UDP-alpha-D-glucose(2-) [periplasm]
   Genes: FMPEIKGO_01027 or FMPEIKGO_01732 or FMPEIKGO_02295 or FMPEIKGO_03288

105. UDPgalactose transport via diffusion (extracellular to periplasm) (UDPGALtex)
   UDP-alpha-D-galactose(2-) [extracellular space] <-> UDP-alpha-D-galactose(2-) [periplasm]
   Genes: FMPEIKGO_01732 or FMPEIKGO_02295 or FMPEIKGO_03288 or FMPEIKGO_01027

106. N-acetyl-D-glucosamine 1-phosphate transport via diffusion (extracellular to periplasm) (ACGAM1Ptex)
   N-acetyl-alpha-D-glucosamine 1-phosphate(2-) [extracellular space] <-> N-acetyl-alpha-D-glucosamine 1-phosphate(2-) [periplasm]
   Genes: FMPEIKGO_01027 or FMPEIKGO_01732 or FMPEIKGO_02295 or FMPEIKGO_03288

107. UDP-N-acetyl-D-glucosamine transport via diffusion (extracellular to periplasm) (UACGAMtex)
   UDP-N-acetyl-alpha-D-glucosamine(2-) [extracellular space] <-> UDP-N-acetyl-alpha-D-glucosamine(2-) [periplasm]
   Genes: FMPEIKGO_01027 or FMPEIKGO_01732 or FMPEIKGO_02295 or FMPEIKGO_03288

108. UDP-N-acetyl-D-galactosamine transport via diffusion (extracellular to periplasm) (UDPACGALtex)
   UDP-N-acetyl-alpha-D-galactosamine(2-) [extracellular space] <-> UDP-N-acetyl-alpha-D-galactosamine(2-) [periplasm]
   Genes: FMPEIKGO_01027 or FMPEIKGO_01732 or FMPEIKGO_02295 or FMPEIKGO_03288

109. Cyanide transport via diffusion (extracellular to periplasm) (CYANtex)
   hydrogen cyanide [extracellular space] <-> hydrogen cyanide [periplasm]
   Genes: FMPEIKGO_01027 or FMPEIKGO_01732 or FMPEIKGO_02295 or FMPEIKGO_03288

110. sulfite transport via diffusion (extracellular to periplasm) (SO3tex)
   sulfite [extracellular space] <-> sulfite [periplasm]
   Genes: FMPEIKGO_01027 or FMPEIKGO_01732 or FMPEIKGO_02295 or FMPEIKGO_03288

111. Thiocyanate transport via diffusion (extracellular to periplasm) (TCYNTtex)
   thiocyanate [extracellular space] <-> thiocyanate [periplasm]
   Genes: FMPEIKGO_01027 or FMPEIKGO_01732 or FMPEIKGO_02295 or FMPEIKGO_03288

112. L-methionine S-oxide diffusion (extracellular) (METSOX1tex)
   L-methionine (S)-S-oxide [extracellular space] <-> L-methionine (S)-S-oxide [periplasm]
   Genes: FMPEIKGO_01027 or FMPEIKGO_01732 or FMPEIKGO_02295 or FMPEIKGO_03288

113. L-methionine R-oxide diffusion (extracellular) (METSOX2tex)
   L-methionine (R)-S-oxide [extracellular space] <-> L-methionine (R)-S-oxide [periplasm]
   Genes: FMPEIKGO_01027 or FMPEIKGO_01732 or FMPEIKGO_02295 or FMPEIKGO_03288

114. 3UMP transport via diffusion (extracellular to periplasm) (3UMPtex)
   3'-UMP(2-) [extracellular space] <-> 3'-UMP(2-) [periplasm]
   Genes: FMPEIKGO_01027 or FMPEIKGO_01732 or FMPEIKGO_02295 or FMPEIKGO_03288

115. methanesulfonate transport via diffusion (extracellular to periplasm) (MSO3tex)
   methanesulfonate [extracellular space] <-> methanesulfonate [periplasm]
   Genes: FMPEIKGO_01027 or FMPEIKGO_01732 or FMPEIKGO_02295 or FMPEIKGO_03288

116. 3GMP transport via diffusion (extracellular to periplasm) (3GMPtex)
   guanosine 3'-monophosphate(2-) [extracellular space] <-> guanosine 3'-monophosphate(2-) [periplasm]
   Genes: FMPEIKGO_01027 or FMPEIKGO_01732 or FMPEIKGO_02295 or FMPEIKGO_03288

117. sulfate transport via diffusion (extracellular to periplasm) (SO4tex)
   sulfate [extracellular space] <-> sulfate [periplasm]
   Genes: FMPEIKGO_01027 or FMPEIKGO_01732 or FMPEIKGO_02295 or FMPEIKGO_03288

118. dopamine transport via diffusion (extracellular to periplasm) (DOPAtex)
   dopaminium(1+) [extracellular space] <-> dopaminium(1+) [periplasm]
   Genes: FMPEIKGO_01027 or FMPEIKGO_01732 or FMPEIKGO_02295 or FMPEIKGO_03288

119. 4-hydroxyphenylacetaldehyde transport via diffusion (extracellular to periplasm) (4HOXPACDtex)
   (4-hydroxyphenyl)acetaldehyde [extracellular space] <-> (4-hydroxyphenyl)acetaldehyde [periplasm]
   Genes: FMPEIKGO_01027 or FMPEIKGO_01732 or FMPEIKGO_02295 or FMPEIKGO_03288

120. spermidine transport via diffusion (extracellular to periplasm) (SPMDtex)
   spermidine(3+) [extracellular space] <-> spermidine(3+) [periplasm]
   Genes: FMPEIKGO_03288 or FMPEIKGO_01027 or FMPEIKGO_01732 or FMPEIKGO_02295

121. ethanolamine transport via diffusion (extracellular) (ETHAtex)
   ethanolaminium(1+) [extracellular space] <-> ethanolaminium(1+) [periplasm]
   Genes: FMPEIKGO_01027 or FMPEIKGO_01732 or FMPEIKGO_02295 or FMPEIKGO_03288

122. glycerophosphserine transport via diffusion (extracellular to periplasm) (G3PStex)
   sn-glycero-3-phosphoserine(1-) [extracellular space] <-> sn-glycero-3-phosphoserine(1-) [periplasm]
   Genes: FMPEIKGO_01027 or FMPEIKGO_01732 or FMPEIKGO_02295 or FMPEIKGO_03288

123. succinate transport via diffusion (extracellular to periplasm) (SUCCtex)
   succinate(2-) [extracellular space] <-> succinate(2-) [periplasm]
   Genes: FMPEIKGO_01027 or FMPEIKGO_01732 or FMPEIKGO_02295 or FMPEIKGO_03288

124. sucrose transport transport via diffusion (extracellular to periplasm) (SUCRtex)
   sucrose [extracellular space] <-> sucrose [periplasm]
   Genes: FMPEIKGO_01027 or FMPEIKGO_01732 or FMPEIKGO_02295 or FMPEIKGO_03288

125. Glycerol-2-phosphate transport via diffusion (extracellular to periplasm) (GLYC2Ptex)
   glycerol 2-phosphate(2-) [extracellular space] <-> glycerol 2-phosphate(2-) [periplasm]
   Genes: FMPEIKGO_01027 or FMPEIKGO_01732 or FMPEIKGO_02295 or FMPEIKGO_03288

126. phospho-L-serine transport via diffusion (extracellular to periplasm) (PSERtex)
   O-phosphonato-L-serine(2-) [extracellular space] <-> O-phosphonato-L-serine(2-) [periplasm]
   Genes: FMPEIKGO_01027 or FMPEIKGO_01732 or FMPEIKGO_02295 or FMPEIKGO_03288

127. Tartrate transport via diffusion (extracellular to periplasm) (TARTRtex)
   L-tartrate(2-) [extracellular space] <-> L-tartrate(2-) [periplasm]
   Genes: FMPEIKGO_01027 or FMPEIKGO_01732 or FMPEIKGO_02295 or FMPEIKGO_03288

128. Ribose 5-phosphate transport via diffusion (extracellular to periplasm) (R5Ptex)
   D-ribofuranose 5-phosphate(2-) [extracellular space] <-> D-ribofuranose 5-phosphate(2-) [periplasm]
   Genes: FMPEIKGO_01027 or FMPEIKGO_01732 or FMPEIKGO_02295 or FMPEIKGO_03288

129. phospho-L-threonine transport via diffusion (extracellular to periplasm) (THRPtex)
   O-phosphonato-L-threonine(2-) [extracellular space] <-> O-phosphonato-L-threonine(2-) [periplasm]
   Genes: FMPEIKGO_01027 or FMPEIKGO_01732 or FMPEIKGO_02295 or FMPEIKGO_03288

130. phopho-L-tyrosine transport via diffusion (extracellular to periplasm) (TYRPtex)
   O(4)-phosphonatotyrosine(2-) [extracellular space] <-> O(4)-phosphonatotyrosine(2-) [periplasm]
   Genes: FMPEIKGO_01027 or FMPEIKGO_01732 or FMPEIKGO_02295 or FMPEIKGO_03288

131. taurine transport via diffusion (extracellular to periplasm) (TAURtex)
   taurine [extracellular space] <-> taurine [periplasm]
   Genes: FMPEIKGO_01027 or FMPEIKGO_01732 or FMPEIKGO_02295 or FMPEIKGO_03288

132. L-threonine transport via diffusion (extracellular to periplasm) (THRtex)
   L-threonine zwitterion [extracellular space] <-> L-threonine zwitterion [periplasm]
   Genes: FMPEIKGO_01027 or FMPEIKGO_01732 or FMPEIKGO_02295 or FMPEIKGO_03288

133. thymidine transport via diffusion (extracellular to periplasm) (THMDtex)
   thymidine [extracellular space] <-> thymidine [periplasm]
   Genes: FMPEIKGO_01027 or FMPEIKGO_01732 or FMPEIKGO_02295 or FMPEIKGO_03288

134. citrate transport via diffusion (extracellular to periplasm) (CITtex)
   citrate(3-) [extracellular space] <-> citrate(3-) [periplasm]
   Genes: FMPEIKGO_01027 or FMPEIKGO_01732 or FMPEIKGO_02295 or FMPEIKGO_03288